One subsystem of C_beijerinckii_13821 (DriesClose/Validation-PaRMMoSaHN), a genome-scale metabolic model of an organism or community that the file does not name: 3 reactions and 6 genes.

- H+ + Oxaloacetate → CO2 + Pyruvate in the cytosol. oxaloacetate carboxy-lyase (pyruvate-forming) (EC 1.1.1.40), encoded by EGBHEG_06090 or EGBHEG_11270 or EGBHEG_11775.
- (2R)-2-hydroxy-4-oxopentanedioate ⇌ Pyruvate + Glyoxalate in the cytosol. D-4-Hydroxy-2-oxoglutarate glyoxylate-lyase (EC 4.1.2.55, 4.1.2.14), encoded by EGBHEG_06090.
- H2O + NAD + 5-Carboxymethyl-2-hydroxymuconic semialdehyde ⇌ 2 H+ + NADH + 5-Carboxymethyl-2-hydroxymuconate in the cytosol. 5-carboxymethyl-2-hydroxymuconic-semialdehyde:NAD+ oxidoreductase (EC 1.2.1.60), encoded by EGBHEG_04120 or EGBHEG_26430 or EGBHEG_26450.

Genes: EGBHEG_06090, EGBHEG_11270, EGBHEG_11775, EGBHEG_04120, EGBHEG_26430, EGBHEG_26450

Subsystem: protocatechuate degradation I (meta-cleavage pathway)